(S)-lactate fermentation to propanoate, acetate and hydrogen in an organism or community that the file does not name
Subsystem of Cecum.out.p_ctg.gfa.seq.fa.len.circular.fa.120 (ParkinsonLab/ChickenGIT_modeling), a genome-scale metabolic model of an organism or community that the file does not name. It holds 6 reactions and 4 genes.

reaction | equation | compartment | EC | gene rule | PMID
ATP:acetate phosphotransferase | ATP + Acetate <=> ADP + Acetylphosphate | cytosol | 2.7.2.1 | Cecum_out_p_ctg_gfa_seq_fa_len_circular__1651901_1650726 | -
acetyl-CoA:phosphate acetyltransferase | Phosphate + Acetyl-CoA <=> CoA + Acetylphosphate | cytosol | 2.3.1.8 | Cecum_out_p_ctg_gfa_seq_fa_len_circular__1652863_1651934 | -
(S)-Lactate:NAD+ oxidoreductase | NAD + L-Lactate <=> H+ + Pyruvate + NADH | cytosol | 1.1.1.27 | Cecum_out_p_ctg_gfa_seq_fa_len_circular__1504991_1505917 | -
Acetyl-CoA:formate C-acetyltransferase | Pyruvate + CoA => Acetyl-CoA + Formate | cytosol | 2.3.1.54 | Cecum_out_p_ctg_gfa_seq_fa_len_circular__172159_174375 | -
3-Mercaptolactate:NAD+ oxidoreductase | NAD + 3-Mercaptolactate <=> H+ + NADH + Mercaptopyruvate | cytosol | 1.1.1.27 | Cecum_out_p_ctg_gfa_seq_fa_len_circular__1504991_1505917 | -
propanoyl-CoA:formate C-propanoyltransferase | CoA + 2-Oxobutyrate => Formate + Propionyl-CoA | cytosol | 2.3.1.54 | Cecum_out_p_ctg_gfa_seq_fa_len_circular__172159_174375 | -

Genes: Cecum_out_p_ctg_gfa_seq_fa_len_circular__172159_174375, Cecum_out_p_ctg_gfa_seq_fa_len_circular__1652863_1651934, Cecum_out_p_ctg_gfa_seq_fa_len_circular__1651901_1650726, Cecum_out_p_ctg_gfa_seq_fa_len_circular__1504991_1505917